# Cardiolipin Biosynthesis CL(18:0/20:0/20:1(13Z)/22:0) (SMP0081492, PW082508)

Organism: Arabidopsis thaliana
Category: Metabolic

## Reactions
1. NADH + Dihydroxyacetone phosphate + Hydrogen Ion => NAD + Glycerol 3-phosphate; catalyst: Glycerol-3-phosphate dehydrogenase [NAD(+)], chloroplastic (DHAPRD)
2. Stearoyl-CoA + Glycerol 3-phosphate => Coenzyme A + LPA(18:0/0:0); catalyst: glycerol-3-phosphate acyltransferase 1 (GPAT1)
3. Eicosanoyl-CoA + LPA(18:0/0:0) => Coenzyme A + PA(18:0/20:0); catalyst: 1-acyl-sn-glycerol-3-phosphate acyltransferase 3 (LPAT3)
4. Transport: PA(18:0/20:0) [Mitochondrial Outer Membrane] => PA(18:0/20:0) [Mitochondrial Inner Membrane]
5. PA(18:0/20:0) + Cytidine triphosphate => CDP-DG(18:0/20:0) + Pyrophosphate; catalyst: Phosphatidate cytidylyltransferase 1 (CDS1); EC 2.7.7.41
6. CDP-DG(18:0/20:0) + Glycerol 3-phosphate => Cytidine monophosphate + PGP(18:0/20:0); catalyst: CDP-diacylglycerol--glycerol-3-phosphate 3-phosphatidyltransferase 1, chloroplastic (PGP1); EC 2.7.8.5
7. Water + PGP(18:0/20:0) => PG(18:0/20:0) + Phosphate; catalyst: Putative dual specificity protein phosphatase DSP8 (AT2G35680)
8. PG(18:0/20:0) + CDP-DG(20:1(13Z)/22:0) => Cytidine monophosphate + CL(18:0/20:0/20:1(13Z)/22:0); catalyst: Cardiolipin synthase (CMP-forming), mitochondrial (CLS)

## Linked pathways
Glycolysis via Dihydroxyacetone phosphate

## Proteins
Cardiolipin synthase (CMP-forming), mitochondrial (CLS, Q93YW7); Phosphatidate cytidylyltransferase 1 (CDS1, O04928); 1-acyl-sn-glycerol-3-phosphate acyltransferase 3 (LPAT3, Q9SYC8); Putative dual specificity protein phosphatase DSP8 (AT2G35680, Q9ZQP1); glycerol-3-phosphate acyltransferase 1 (GPAT1, Q9SHJ5); CDP-diacylglycerol--glycerol-3-phosphate 3-phosphatidyltransferase 1, chloroplastic (PGP1, O80952); Glycerol-3-phosphate dehydrogenase [NAD(+)] 1, chloroplastic (DHAPRD, Q9SCX9)

## Metabolites
CDP-DG(18:0/20:0); CDP-DG(20:1(13Z)/22:0); CL(18:0/20:0/20:1(13Z)/22:0); Coenzyme A; Cytidine monophosphate; Cytidine triphosphate; Dihydroxyacetone phosphate; Eicosanoyl-CoA; Glycerol 3-phosphate; Hydrogen Ion; LPA(18:0/0:0); NAD; NADH; PA(18:0/20:0); PG(18:0/20:0); PGP(18:0/20:0); Phosphate; Pyrophosphate; Stearoyl-CoA; Water

## Summary
Cardiolipin (CL) is an important component of the inner mitochondrial membrane, and it is essential for the optimal function of numerous enzymes that are involved in mitochondrial energy metabolism (Wikipedia). Cardiolipin biosynthesis occurs mainly in the mitochondria. All membrane-localized enzymes are coloured dark green in the image. First, dihydroxyacetone phosphate (or glycerone phosphate) from glycolysis is used by the chloroplastic enzyme glycerol-3-phosphate dehydrogenase [NAD(+)] to synthesize sn-glycerol 3-phosphate. Second, the mitochondrial enzyme glycerol-3-phosphate acyltransferase esterifies an acyl-group to the sn-1 position of sn-glycerol 3-phosphate to form 1-acyl-sn-glycerol 3-phosphate (lysophosphatidic acid or LPA). Third, the enzyme 1-acyl-sn-glycerol-3-phosphate acyltransferase converts LPA into phosphatidic acid (PA or 1,2-diacyl-sn-glycerol 3-phosphate) by esterifying an acyl-group to the sn-2 position of the glycerol backbone. PA is then transferred to the inner mitochondrial membrane to continue cardiolipin synthesis. Fourth, magnesium-dependent phosphatidate cytidylyltransferase catalyzes the conversion of PA into CDP-diacylglycerol. Fifth, CDP-diacylglycerol--glycerol-3-phosphate 3-phosphatidyltransferase synthesizes phosphatidylglycerophosphate (PGP). Sixth, phosphatidylglycerophosphatase and protein-tyrosine phosphatase dephosphorylates PGP to form phosphatidylglycerol (PG). Last, cardiolipin synthase catalyzes the synthesis of cardiolipin by transferring a phosphatidyl group from a second CDP-diacylglycerol to PG. It requires a divalent metal cation cofactor.